One subsystem of SRR9220757.asm1 (Gibbons-Lab/2021_microbiome_course_data), a genome-scale metabolic model of an organism or community that the file does not name: 3 reactions and 2 genes.
The model file names no subsystems; reactions are grouped by the subsystem or pathway that their identifiers have in BiGG, VMH, KEGG or MetaCyc, so a group may be only a fragment of its pathway.

reaction | equation | compartment | EC | gene rule | PMID
Thiamin phosphatase | H2O + Thiamin monophosphate → Phosphate + Thiamin | cytosol | 3.1.3.2 | - | -
Thiamine diphosphokinase | ATP + Thiamin → AMP + H+ + Thiamine diphosphate | cytosol | 2.7.6.2 | k141_10_115 | -
Thiaminase | H2O + Thiamin → 4-Amino-5-hydroxymethyl-2-methylpyrimidine + 4-Methyl-5-(2-hydroxyethyl)-thiazole + H+ | cytosol | 3.5.99.2 | k141_60_90 | -

Subsystem: Thiamine metabolism